AGORA2 Salmonella enterica subsp enterica serovar Enteritidis str CVM 56 3991: Starch and sucrose metabolism
Organism: Salmonella enterica subsp enterica serovar Enteritidis str CVM 56 3991
21 reactions and 14 genes.

1. Amylomaltase (maltotriose) (AMALT1), EC 2.4.1.25
   Maltose + maltotriose -> D-glucose + Maltotetraose  (cytosol)
   Genes: SEEE3991_RS38370
   MetaNetX MNXR94163

2. beta-glucosidase (methyl-alpha-D-glucoside) (MADGBG), EC 3.2.1.21
   H2O + alpha-Methyl-D-glucoside <-> D-glucose + methanol  (cytosol)
   Genes: SEEE3991_RS27905
   MetaNetX MNXR94312

3. beta-glucosidase (MBDGBG), EC 3.2.1.21
   H2O + beta-Methylglucoside <-> D-glucose + methanol  (cytosol)
   Genes: SEEE3991_RS27905
   MetaNetX MNXR94313

4. Amylomaltase (maltotetraose) (AMALT2), EC 2.4.1.25
   Maltose + Maltotetraose -> D-glucose + maltopentaose  (cytosol)
   Genes: SEEE3991_RS38370
   MetaNetX MNXR94164

5. Amylomaltase (maltopentaose) (AMALT3), EC 2.4.1.25
   Maltose + maltopentaose -> D-glucose + Maltohexaose  (cytosol)
   Genes: SEEE3991_RS38370
   MetaNetX MNXR94165

6. Amylomaltase (maltohexaose) (AMALT4), EC 2.4.1.25
   Maltose + Maltohexaose -> D-glucose + maltoheptaose  (cytosol)
   Genes: SEEE3991_RS38370
   MetaNetX MNXR94166

7. Maltodextrin phosphorylase (maltoheptaose) (MLTP3), EC 2.4.1.1
   maltoheptaose + phosphate <-> D-Glucose 1-phosphate + Maltohexaose  (cytosol)
   Genes: SEEE3991_RS38365
   MetaNetX MNXR39736

8. Glucose-1-phosphate cytidylyltransferase (EC 2.7.7.33) (G1PCT)
   CTP + D-Glucose 1-phosphate + H+ <-> CDPglucose + Diphosphate  (cytosol)
   Genes: SEEE3991_RS41160
   MetaNetX MNXR71287

9. Maltodextrin phosphorylase (maltopentaose) (MLTP1), EC 2.4.1.1
   maltopentaose + phosphate <-> D-Glucose 1-phosphate + Maltotetraose  (cytosol)
   Genes: SEEE3991_RS38365
   MetaNetX MNXR83380

10. Maltodextrin phosphorylase (maltohexaose) (MLTP2), EC 2.4.1.1
   Maltohexaose + phosphate <-> D-Glucose 1-phosphate + maltopentaose  (cytosol)
   Genes: SEEE3991_RS38365
   MetaNetX MNXR39735

11. 1,4-beta-D-Glucan glucohydrolase (BGLA), EC 3.2.1.21
   cellobiose + H2O -> 2 D-glucose  (cytosol)
   Genes: SEEE3991_RS27905
   MetaNetX MNXR6106

12. glycogen synthase (ADPGlc) (GLCS1), EC 2.4.1.21
   ADP alpha-D-glucoside(2-) -> ADP + Glycogen + H+  (cytosol)
   Genes: SEEE3991_RS38265
   MetaNetX MNXR80378

13. glycogen phosphorylase (GLCP)
   Glycogen + phosphate -> D-Glucose 1-phosphate  (cytosol)
   Genes: SEEE3991_RS38365 or SEEE3991_RS38270
   MetaNetX MNXR93939

14. Alpha-Glucosidase (MALT), EC 3.2.1.20
   H2O + Maltose -> 2 D-glucose  (cytosol)
   Genes: SEEE3991_RS33830
   KEGG R00028; MetaNetX MNXR101350

15. maltose-6-phosphate hydrolase (MALT6PH), EC 3.2.1.122
   H2O + Maltose 6-phosphate -> D-Glucose 6-phosphate + D-glucose  (cytosol)
   MetaNetX MNXR93691

16. alpha,alpha-trehalose-phosphate synthase (UDP-forming) (TRE6PS), EC 2.4.1.15
   D-Glucose 6-phosphate + UDPglucose -> H+ + alpha,alpha-Trehalose 6-phosphate + UDP  (cytosol)
   Genes: SEEE3991_RS35015
   MetaNetX MNXR69996

17. trehalose-6-phosphate hydrolase (TRE6PH), EC 3.2.1.93
   H2O + alpha,alpha-Trehalose 6-phosphate -> D-Glucose 6-phosphate + D-glucose  (cytosol)
   Genes: SEEE3991_RS41725
   MetaNetX MNXR93690

18. trehalose-phosphatase (TRE6PP), EC 3.1.3.12
   H2O + alpha,alpha-Trehalose 6-phosphate -> phosphate + Trehalose  (cytosol)
   Genes: SEEE3991_RS35020
   MetaNetX MNXR5121

19. Alpha, Alpha-Trehalase (TREH), EC 3.2.1.28
   H2O + Trehalose -> 2 D-glucose  (cytosol)
   Genes: SEEE3991_RS34280 or SEEE3991_RS37935
   KEGG R06103; MetaNetX MNXR95163

20. maltose O-acetyltransferase (MALTATr), EC 2.3.1.79
   Acetyl-CoA + Maltose <-> Acetyl-maltose + CoA  (cytosol)
   Genes: SEEE3991_RS30340
   MetaNetX MNXR3392

21. UDPglucose Pyrophosphohydrolase (UDPGP), EC 3.6.1.45, 3.6.1.8, 3.6.1.9
   H2O + UDPglucose -> D-Glucose 1-phosphate + 2 H+ + UMP  (cytosol)
   Genes: SEEE3991_RS30230
   KEGG R00287; MetaNetX MNXR105070